16bestgem Ectocarpus sp7: mevalonate pathway I
Organism: Ectocarpus
7 reactions and 29 genes.

1. (R)-Mevalonate:NADP+ oxidoreductase (CoA acylating)
   2 NADP+ + CoA + (R)-mevalonate ⇌ 2 H+ + 2 NADPH + (S)-3-hydroxy-3-methylglutaryl-CoA  (cytosol)
   Genes: (Ec_08_002990_1) or (Ec_03_000580_2 and Ec_03_000580_1) or (Ec_03_000580_2 and Ec_03_000570_1 and Ec_03_000580_1) or (Ec_08_002990_1 and Ec_03_000580_2 and Ec_03_000580_1 and Ec_03_000570_1) or (Ec_03_000570_1) or (Ec_03_000600_1) or (Ec_11_004420_1)

2. (S)-3-Hydroxy-3-methylglutaryl-CoA acetoacetyl-CoA-lyase
   acetoacetyl-CoA + H2O + acetyl-CoA ⇌ H+ + CoA + (S)-3-hydroxy-3-methylglutaryl-CoA  (cytosol)
   Genes: (Ec_19_002030_1) or (Ec_21_004360_1) or (Ec_06_007380_1 and Ec_06_007380_2) or (Ec_21_004360_1 and Ec_19_002030_1) or (Ec_04_002480_1) or (Ec_06_007380_1)

3. Acetyl-CoA:acetyl-CoA C-acetyltransferase
   2 acetyl-CoA ⇌ acetoacetyl-CoA + CoA  (cytosol)
   Genes: (Ec_24_000870_1) or (Ec_22_002850_1) or (Ec_16_001250_1) or (Ec_09_002970_2 and Ec_09_002970_1) or (Ec_19_004630_1) or (Ec_26_003940_1 and Ec_26_003940_2) or (Ec_19_000190_1) or (Ec_11_005740_1) or (Ec_26_003940_2)

4. ATP:(R)-mevalonate 5-phosphotransferase
   (R)-mevalonate + ATP ⇌ H+ + (R)-5-phosphomevalonate + ADP  (cytosol)
   Genes: Ec_26_004370_1

5. ATP:(R)-5-phosphomevalonate phosphotransferase
   (R)-5-phosphomevalonate + ATP ⇌ (R)-mevalonate diphosphate + ADP  (cytosol)
   Genes: Ec_25_002910_1

6. ATP:(R)-5-diphosphomevalonate carboxy-lyase (dehydrating)
   (R)-mevalonate diphosphate + ATP → 3-methylbut-3-en-1-yl diphosphate + CO2 + ADP + phosphate  (cytosol)
   Genes: (Ec_21_001440_1) or (Ec_10_004900_1)

7. Isopentenyl-diphosphate delta3-delta2-isomerase
   3-methylbut-3-en-1-yl diphosphate ⇌ prenyl diphosphate  (cytosol)
   Genes: (Ec_11_001030_1) or (Ec_18_002690_1) or (Ec_26_005750_2 and Ec_26_005750_1)

Genes: Ec_08_002990_1, Ec_03_000580_2, Ec_03_000580_1, Ec_03_000570_1, Ec_03_000600_1, Ec_11_004420_1, Ec_24_000870_1, Ec_22_002850_1, Ec_16_001250_1, Ec_09_002970_2, Ec_09_002970_1, Ec_19_004630_1, Ec_26_003940_1, Ec_26_003940_2, Ec_19_000190_1, Ec_11_005740_1, Ec_21_001440_1, Ec_10_004900_1, Ec_19_002030_1, Ec_21_004360_1, Ec_06_007380_1, Ec_06_007380_2, Ec_04_002480_1, Ec_11_001030_1, Ec_18_002690_1, Ec_26_005750_2, Ec_26_005750_1, Ec_26_004370_1, Ec_25_002910_1